One subsystem of C_perfringens_C36 (behzadk/ParaGEM), a genome-scale metabolic model of an organism or community that the file does not name: 3 reactions and 6 genes.
The model file names no subsystems; reactions are grouped by the subsystem or pathway that their identifiers have in BiGG, VMH, KEGG or MetaCyc, so a group may be only a fragment of its pathway.

1. Dihydroxyacetone kinase, EC 2.7.1.29
   ATP + Dihydroxyacetone -> ADP + Dihydroxyacetone phosphate + H+  (cytosol)
   Genes: DSM11782_01137 or DSM11782_02607

2. D-Glyceraldehyde dehydrogenase, EC 1.2.1.3
   D-Glyceraldehyde + H2O + NAD+ -> (R)-Glycerate + 2 H+ + NADH  (cytosol)
   Genes: DSM11782_00920

3. Glycerol dehydratase, EC 4.2.1.30
   Glycerol -> H2O + 3-Hydroxypropanal  (cytosol)
   Genes: DSM11782_01724 and DSM11782_01725 and DSM11782_01726

Subsystem: Glycerolipid metabolism